EMBL GEMs Loktanella vestfoldensis SMR4r: Nucleotide Metabolism
Organism: Loktanella vestfoldensis SMR4r
3 reactions and 4 genes.
The model file names no subsystems; reactions are grouped by the subsystem or pathway that their identifiers have in BiGG, VMH, KEGG or MetaCyc, so a group may be only a fragment of its pathway.

reaction | equation | compartment | EC | gene rule | PMID
ADK2: Adenylate kinase (Inorganic triphosphate) | AMP + Inorganic triphosphate <=> ADP + Diphosphate | cytosol | 2.7.4.3 | WP_087210181.1 or WP_087210899.1 | -
CTPS1: CTP synthase  NH3 | ATP + Ammonium + UTP => ADP + CTP + 2 H+ + Phosphate | cytosol | 6.3.4.2 | WP_087206497.1 | -
MCSNAH: 5-Methylcytosine aminohydrolase | H+ + H2O + 5-Methylcytosine <=> Ammonium + Thymine | cytosol | 3.5.4.1 | WP_087208274.1 | -